One subsystem of KBase model GCF_000970045.1, a genome-scale metabolic model of Methanosarcina sp. MTP4: 3 reactions and 1 gene.
The model file names no subsystems; reactions are grouped by the subsystem or pathway that their identifiers have in BiGG, VMH, KEGG or MetaCyc, so a group may be only a fragment of its pathway.

reaction | equation | compartment | EC | gene rule | PMID
L-aspartate 1-carboxy-lyase (beta-alanine-forming) | L-Aspartate + H+ → CO2 + beta-Alanine | cytosol | 4.1.1.11, 4.1.1.15 | - | -
3-aminopropanal:NAD+ oxidoreductase | NADH + 2 H+ + beta-Alanine ⇌ H2O + NAD + 3-Aminopropanal | cytosol | 1.2.1.-, 1.2.1.19, 1.2.1.3 | MSMTP_RS07945 | -
(R)-Pantoate:beta-alanine ligase (AMP-forming) | ATP + beta-Alanine + Pantoate → PPi + AMP + 2 H+ + PAN | cytosol | 6.3.2.1 | - | -

Subsystem: beta-Alanine metabolism